THZPSN3 (BioSystemsUM/BioISO): Valine, Leucine, and Isoleucine Metabolism
Organism: Escherichia coli str. K-12 substr. MG1655
16 reactions and 15 genes.

reaction | equation | compartment | EC | gene rule | PMID
DHAD1: dihydroxy-acid dehydratase (2,3-dihydroxy-3-methylbutanoate) | (R)-2,3-Dihydroxy-3-methylbutanoate => 3-Methyl-2-oxobutanoate + H2O | cytoplasm | 4.2.1.9 | ilvD [b3771] | -
IPPS: 2-isopropylmalate synthase | 3-Methyl-2-oxobutanoate + Acetyl-CoA + H2O => 3-Carboxy-3-hydroxy-4-methylpentanoate + CoA + H+ | cytoplasm | 4.1.3.12 | leuA [b0074] | -
IPPMIb: 2-isopropylmalate hydratase | 2-Isopropylmaleate + H2O <=> 3-Carboxy-3-hydroxy-4-methylpentanoate | cytoplasm | 4.2.1.33 | leuD [b0071] and leuC [b0072] | -
VALTA: valine transaminase | 2-Oxoglutarate + L-Valine <=> 3-Methyl-2-oxobutanoate + L-Glutamate | cytoplasm | 2.6.1.42 | ilvE [b3770] | -
VPAMTr: Valine-pyruvate aminotransferase | 3-Methyl-2-oxobutanoate + L-Alanine <=> Pyruvate + L-Valine | cytoplasm | 2.6.1.66 | avtA [b3572] | -
ACHBS: 2-aceto-2-hydroxybutanoate synthase | 2-Oxobutanoate + H+ + Pyruvate => (S)-2-Aceto-2-hydroxybutanoate + CO2 | cytoplasm | 2.2.1.6 | (ilvN [b3670] and ilvB [b3671]) or (ilvI [b0077] and ilvH [b0078]) | -
KARA2: ketol-acid reductoisomerase (2-Acetolactate) | (S)-2-Aceto-2-hydroxybutanoate + H+ + NADPH <=> (R)-2,3-Dihydroxy-3-methylpentanoate + NADP+ | cytoplasm | 1.1.1.86 | ilvC [b3774] | -
DHAD2: Dihydroxy-acid dehydratase (2,3-dihydroxy-3-methylpentanoate) | (R)-2,3-Dihydroxy-3-methylpentanoate => (S)-3-Methyl-2-oxopentanoate + H2O | cytoplasm | 4.2.1.9 | ilvD [b3771] | -
ILETA: isoleucine transaminase | 2-Oxoglutarate + L-Isoleucine <=> (S)-3-Methyl-2-oxopentanoate + L-Glutamate | cytoplasm | 2.6.1.42 | ilvE [b3770] | -
LEUTAi: leucine transaminase (irreversible) | 4-Methyl-2-oxopentanoate + L-Glutamate => 2-Oxoglutarate + L-Leucine | cytoplasm | 2.6.1.42 | ilvE [b3770] or tyrB [b4054] | -
ACLS: acetolactate synthase | H+ + 2 Pyruvate => (S)-2-Acetolactate + CO2 | cytoplasm | 4.1.3.18 | (ilvN [b3670] and ilvB [b3671]) or (ilvI [b0077] and ilvH [b0078]) | -
KARA1: ketol-acid reductoisomerase (2,3-dihydroxy-3-methylbutanoate) | (R)-2,3-Dihydroxy-3-methylbutanoate + NADP+ <=> (S)-2-Acetolactate + H+ + NADPH | cytoplasm | 1.1.1.86 | ilvC [b3774] | -
IPMD: 3-isopropylmalate dehydrogenase | 3-Carboxy-2-hydroxy-4-methylpentanoate + NAD+ => 3-Carboxy-4-methyl-2-oxopentanoate + H+ + NADH | cytoplasm | 1.1.1.85 | leuB [b0073] | -
OMCDC: 2-Oxo-4-methyl-3-carboxypentanoate decarboxylation | 3-Carboxy-4-methyl-2-oxopentanoate + H+ => 4-Methyl-2-oxopentanoate + CO2 | cytoplasm | 1.1.1.85 | none (spontaneous) | -
IPPMIa: 3-isopropylmalate dehydratase | 3-Carboxy-2-hydroxy-4-methylpentanoate <=> 2-Isopropylmaleate + H2O | cytoplasm | 4.2.1.33 | leuD [b0071] and leuC [b0072] | -
THRD_L: L-threonine deaminase | L-Threonine => 2-Oxobutanoate + Ammonium | cytoplasm | 4.3.1.19 | tdcB [b3117] or ilvA [b3772] | -

Genes: ilvN, ilvB, ilvI, ilvH, ilvD, ilvE, leuB, leuD, leuC, leuA, ilvC, tyrB, tdcB, ilvA, avtA